Biotin metabolism in Croceicoccus naphthovorans
Subsystem of KBase model GCF_001028705.1, a genome-scale metabolic model of Croceicoccus naphthovorans. It holds 3 reactions and 3 genes.
The model file names no subsystems; reactions are grouped by the subsystem or pathway that their identifiers have in BiGG, VMH, KEGG or MetaCyc, so a group may be only a fragment of its pathway.

1. 6-Carboxyhexanoyl-CoA:L-alanine C-carboxyhexanoyltransferase (decarboxylating), EC 2.3.1.47
   L-Alanine + H+ + Pimeloyl-CoA → CoA + CO2 + 8-Amino-7-oxononanoate  (cytosol)
   Genes: AB433_RS13320
   KEGG R03210

2. S-Adenosyl-L-methionine:8-amino-7-oxononanoate aminotransferase, EC 2.6.1.62
   S-Adenosyl-L-methionine + 8-Amino-7-oxononanoate ⇌ 7-8-Diaminononanoate + S-Adenosyl-4-methylthio-2-oxobutanoate  (cytosol)
   Genes: AB433_RS13300
   KEGG R03231

3. 7,8-Diaminononanoate:carbon-dioxide cyclo-ligase, EC 6.3.3.3
   ATP + CO2 + 7-8-Diaminononanoate → ADP + Phosphate + 3 H+ + Dethiobiotin  (cytosol)
   Genes: AB433_RS13305
   KEGG R03182